De Novo Triacylglycerol Biosynthesis TG(20:1(11Z)/18:1(9Z)/20:3(5Z,8Z,11Z)) (SMP0155406)

Organism: Bos taurus
Category: Metabolite Pathway / Metabolic
Propagated by homology from SMP0022726

Description
A triglyceride (TG, triacylglycerol, TAG, or triacylglyceride) is an ester derived from glycerol and three fatty acids. Triglycerides are the main constituents of body fat in humans and other animals, as well as vegetable fat. They are also present in the blood to enable the bidirectional transference of adipose fat and blood glucose from the liver, and are a major component of human skin oils. (Wikipedia) De novo biosynthesis of triglycerides is also known as the phosphatidic acid pathway, and it is mainly associated with the liver and adipose tissue. All membrane-localized enzymes are coloured dark green in the image. First, dihydroxyacetone phosphate (or glycerone phosphate) from glycolysis is used by the cytosolic enzyme glycerol-3-phosphate dehydrogenase [NAD(+)] to synthesize sn-glycerol 3-phosphate. Second, the mitochondrial outer membrane enzyme glycerol-3-phosphate acyltransferase esterifies an acyl-group to the sn-1 position of sn-glycerol 3-phosphate to form 1-acyl-sn-glycerol 3-phosphate (lysophosphatidic acid or LPA). The next three steps are localized to the endoplasmic reticulum membrane. The enzyme 1-acyl-sn-glycerol-3-phosphate acyltransferase converts LPA into phosphatidic acid (1,2-diacyl-sn-glycerol 3-phosphate) by esterifying an acyl-group to the sn-2 position of the glycerol backbone. Next, magnesium-dependent phosphatidate phosphatase catalyzes the conversion of phosphatidic acid into diacylglycerol. Last, the enzyme diacylglycerol O-acyltransferase synthesizes triacylglycerol from diacylglycerol and a fatty acyl-CoA.

Reactions among these elements
1. Dihydroxyacetone phosphate + NADH => Glycerol 3-phosphate + NAD; catalysed by Glycerol-3-phosphate dehydrogenase [NAD(+)], cytoplasmic (GPD1)
2. Gondoyl-CoA + Glycerol 3-phosphate => Coenzyme A + LysoPA(20:1(11Z)/0:0); catalysed by Glycerol-3-phosphate acyltransferase (GNPAT)
3. LysoPA(20:1(11Z)/0:0) + Oleoyl-CoA => Coenzyme A + PA(20:1(11Z)/18:1(9Z)); catalysed by 1-Acyl-sn-glycerol-3-phosphate acyltransferase
4. PA(20:1(11Z)/18:1(9Z)) + Water => DG(20:1(11Z)/18:1(9Z)/0:0) + Phosphate; catalysed by Phosphatidate phosphatase
5. DG(20:1(11Z)/18:1(9Z)/0:0) + Meadoyl-CoA => TG(20:1(11Z)/18:1(9Z)/20:3(5Z,8Z,11Z)) + Coenzyme A; catalysed by Diacylglycerol O-acyltransferase

Proteins
Glycerol-3-phosphate dehydrogenase [NAD(+)], cytoplasmic (GPD1, Q5EA88)

Metabolites
Coenzyme A; DG(20:1(11Z)/18:1(9Z)/0:0); Dihydroxyacetone phosphate; Glycerol 3-phosphate; Gondoyl-CoA; Hydrogen Ion; LysoPA(20:1(11Z)/0:0); Meadoyl-CoA; NAD; NADH; Oleoyl-CoA; PA(20:1(11Z)/18:1(9Z)); Phosphate; TG(20:1(11Z)/18:1(9Z)/20:3(5Z,8Z,11Z)); Water

References
PMID 16305752, PMID 16276094, PMID 11860120, PMID 19393038, PMID 11827942, PMID 12077321